Nucleotides in an organism or community that the file does not name
Subsystem of SRR9222247.asm1 (Gibbons-Lab/2021_microbiome_course_data), a genome-scale metabolic model of an organism or community that the file does not name. It holds 5 reactions and 2 genes.
The model file names no subsystems; reactions are grouped by the subsystem or pathway that their identifiers have in BiGG, VMH, KEGG or MetaCyc, so a group may be only a fragment of its pathway.

- DAMP + DATP <=> 2 DADP in the cytosol. Adenylate kinase (d form), encoded by k79_75_56. MetaNetX MNXR95454.
- ADPglucose + H2O => AMP + D-Glucose 1-phosphate + 2 H+ in the cytosol. ADPglucose diphosphatase (EC 3.6.1.13, 3.6.1.21, 3.6.1.9), encoded by k79_42_71. KEGG R00951; MetaNetX MNXR95478.
- CMP + CTP <=> 2 CDP in the cytosol. Adenylate kinase, encoded by k79_75_56. MetaNetX MNXR96876.
- CTP + DCMP <=> CDP + DCDP in the cytosol. Adenylate kinase, encoded by k79_75_56. MetaNetX MNXR97054.
- ATP + H+ + Sulfate => Adenosine 5'-phosphosulfate + Diphosphate in the cytosol. Sulfate adenylyltransferase (EC 2.7.7.4), no gene assigned. Rhea 18133, 18134; KEGG R00529; MetaNetX MNXR104240.

Genes: k79_75_56, k79_42_71